bin_101 (hariszaf/microbetag): Glycolysis / Gluconeogenesis
Organism: an organism or community that the file does not name
15 reactions and 24 genes.
The model file names no subsystems; reactions are grouped by the subsystem or pathway that their identifiers have in BiGG, VMH, KEGG or MetaCyc, so a group may be only a fragment of its pathway.

reaction | equation | compartment | EC | gene rule | PMID
ATP:oxaloacetate carboxy-lyase (transphosphorylating;phosphoenolpyruvate-forming) | Oxaloacetate + ATP -> CO2 + Phosphoenolpyruvate + ADP | cytosol | 4.1.1.49 | bin_101.peg.1648 | -
2-phospho-D-glycerate hydro-lyase (phosphoenolpyruvate-forming) | 2-Phospho-D-glycerate <-> H2O + Phosphoenolpyruvate | cytosol | 4.2.1.11 | bin_101.peg.1891 | -
Acetate:CoA ligase (ADP-forming) | Acetate + ATP + CoA -> Acetyl-CoA + ADP + Phosphate | cytosol | 6.2.1.13 | bin_101.peg.1142 or bin_101.peg.292 or bin_101.peg.1896 or bin_101.peg.1652 or bin_101.peg.419 | -
ATP:pyruvate 2-O-phosphotransferase | Pyruvate + ATP -> ADP + Phosphoenolpyruvate + H+ | cytosol | 2.7.1.40 | bin_101.peg.48 | -
D-Glyceraldehyde-3-phosphate:NAD+ oxidoreductase(phosphorylating) | Glyceraldehyde3-phosphate + NAD + Phosphate <-> 1,3-Bisphospho-D-glycerate + NADH + H+ | cytosol | 1.2.1.12, 1.2.1.59 | bin_101.peg.663 or bin_101.peg.1459 | -
ATP:3-phospho-D-glycerate 1-phosphotransferase | 3-Phosphoglycerate + ATP <-> ADP + 1,3-Bisphospho-D-glycerate | cytosol | 2.7.2.3 | bin_101.peg.1218 | -
beta-D-Glucose 6-phosphate ketol-isomerase | beta-D-Glucose 6-phosphate <-> D-fructose-6-phosphate | cytosol | 5.3.1.9 | bin_101.peg.124 | -
D-glyceraldehyde-3-phosphate aldose-ketose-isomerase | Glyceraldehyde3-phosphate <-> Glycerone-phosphate | cytosol | 5.3.1.1 | bin_101.peg.1318 | -
2-Phospho-D-glycerate 2,3-phosphomutase | 2-Phospho-D-glycerate <-> 3-Phosphoglycerate | cytosol | 5.4.2.1, 5.4.2.11, 5.4.2.12 | bin_101.peg.1932 | -
Ethanol:NAD+ oxidoreductase | Ethanol + NAD <-> NADH + H+ + Acetaldehyde | cytosol | 1.1.1.1, 1.1.1.71 | bin_101.peg.757 or bin_101.peg.1741 or bin_101.peg.1166 or bin_101.peg.59 | -
Acetate:CoA ligase (AMP-forming) | ATP + CoA + Acetate -> PPi + AMP + Acetyl-CoA + H+ | cytosol | 6.2.1.1 | bin_101.peg.1545 | -
pyruvate:ferredoxin 2-oxidoreductase (CoA-acetylating) | CoA + Pyruvate + 2 Oxidizedferredoxin -> CO2 + Acetyl-CoA + H+ + 2 Reducedferredoxin | cytosol | 1.2.7.-, 1.2.7.1 | bin_101.peg.568 or bin_101.peg.567 or bin_101.peg.565 | -
alpha-D-Glucose 1-phosphate 1,6-phosphomutase | Glucose-1-phosphate -> D-glucose-6-phosphate | cytosol | 5.4.2.2, 5.4.2.5 | - | -
pyruvate:thiamin diphosphate acetaldehydetransferase (decarboxylating) | TPP + Pyruvate + H+ -> 2-Hydroxyethyl-ThPP + CO2 | cytosol | 1.2.4.1, 2.2.1.6, 4.1.1.1 | bin_101.peg.469 and bin_101.peg.468 | -
rxn00544 | 2-Hydroxyethyl-ThPP -> TPP + Acetaldehyde | cytosol | 4.1.1.1 | - | -

Genes: bin_101.peg.1648, bin_101.peg.1142, bin_101.peg.292, bin_101.peg.1896, bin_101.peg.1652, bin_101.peg.419, bin_101.peg.48, bin_101.peg.663, bin_101.peg.1459, bin_101.peg.124, bin_101.peg.1318, bin_101.peg.1218, bin_101.peg.1932, bin_101.peg.757, bin_101.peg.1741, bin_101.peg.1166, bin_101.peg.59, bin_101.peg.469, bin_101.peg.468, bin_101.peg.1891, bin_101.peg.1545, bin_101.peg.568, bin_101.peg.567, bin_101.peg.565